CH13-bin.12 (IdunBurgos/Enrichment_cultures_GEM_analysis), a genome-scale metabolic model of an organism or community that the file does not name: subsystems with one or two reactions
The model file names no subsystems; reactions are grouped by the subsystem or pathway that their identifiers have in BiGG, VMH, KEGG or MetaCyc, so a group may be only a fragment of its pathway.

Alternate Carbon
- H+ + L-Lactaldehyde + NADPH <=> 1,3-Propanediol + NADP+ in the cytosol. 1,3-propanediol dehydrogenase, no gene assigned.

Alternate Carbon and Nitrogen source, D Amino acids Metabolism
- 1-Pyrroline-2-carboxylate + 2 H+ + NADPH => NADP+ + L-Proline in the cytosol. Delta1 piperideine 2 carboxylate reductase, no gene assigned.
- FAD + H2O + D-Ornithine => 5-Amino-2-oxopentanoate + FADH2 + Ammonium in the cytosol. D Amino acid dehydrogenase  orn D, no gene assigned.

Pantothenate and CoA biosynthesis
- 2-Dehydropantoate <=> 3-Methyl-2-oxobutanoate + Formaldehyde in the cytosol. 2-dehydropantoate formaldehyde-lyase (3-methyl-2-oxobutanoate-forming) (EC 2.1.2.11, 4.1.2.12), encoded by gene194.
- Beta-Alanine + ATP + (R)-Pantoate => AMP + H+ + (R)-Pantothenate + Diphosphate in the cytosol. Pantoate---beta-alanine ligase (EC 6.3.2.1), encoded by gene1109.

Aromatic Acid Breakdown
- 4-Hydroxyphenylacetaldehyde + H2O + NAD+ <=> 4-Hydroxyphenylacetate + 2 H+ + NADH in the cytosol. Aldehyde dehydrogenase  4 hydroxyphenylacetaldehyde  NAD (EC 1.2.1.53), encoded by gene1494.

Cofactor and Prosthetic Group Biosynthesis, Thiamine Metabolism
- 4-Hydroxy-benzyl alcohol + NAD+ <=> 4-Hydroxybenzaldehyde + H+ + NADH in the cytosol. 4 hydroxy benzyl alcohol dehydrogenase, no gene assigned.

Alanine, aspartate and glutamate metabolism
- 4-Aminobutanoate + Glyoxylate => Glycine + Succinic semialdehyde in the cytosol. A4GA, no gene assigned.

Pentose and glucuronate interconversions
- Alpha-L-Arabinan (3 subunits) + 2 H2O => 3 L-Arabinose in the extracellular space. Alpha-N-arabinofuranosidase, encoded by gene1735.

Aminosugars metabolism
- N-Acetyl-D-glucosamine 6-phosphate <=> N-Acetyl-D-glucosamine 1-phosphate in the cytosol. Phosphoacetylglucosamine mutase (EC 5.4.2.3), no gene assigned.

Propanoate metabolism
- ATP + CoA + Propionate (n-C3:0) => AMP + Propanoyl-CoA + Diphosphate in the cytosol. Acetyl-CoA synthase (propionate) (EC 6.2.1.17), encoded by gene291.
- ATP + Bicarbonate + Propanoyl-CoA => ADP + H+ + (S)-Methylmalonyl-CoA + Phosphate in the cytosol. Propionyl-CoA carboxylase (EC 6.4.1.3), encoded by gene2270.

Nucleotides and nucleic acids
- ATP + Deoxycytidine => ADP + DCMP + H+ in the cytosol. Deoxycytidine kinase (EC 2.7.1.145, 2.7.1.213, 2.7.1.74), no gene assigned.
- ATP + Deoxyinosine => ADP + DIMP C10H12N4O7P + H+ in the cytosol. Deoxyinosine kinase, encoded by gene1108.

Nucleotides
- ADPglucose + H2O => AMP + D-Glucose 1-phosphate + 2 H+ in the cytosol. ADPglucose diphosphatase (EC 3.6.1.13, 3.6.1.21, 3.6.1.9), no gene assigned.

Nitrogen metabolism
- Agmatine + H2O => N-Carbamoylputrescine + Ammonium in the cytosol. Agmatine deaminase (EC 3.5.3.12), encoded by gene931.
- N-Carbamoylputrescine + 2 H2O + H+ => Bicarbonate + Ammonium + Putrescine in the cytosol. N-carbamoylputrescine amidohydrolase, encoded by gene930.

Coenzymes and prosthetic groups
- 5-amino-1-(5-phospho-D-ribosyl)imidazole + H2O => 4-Amino-5-hydroxymethyl-2-methylpyrimidine + Glycolaldehyde + 0.5 O2 + Phosphate in the cytosol. 4 amino 5 hydroxymethyl 2 methylpyrimidine synthetase, encoded by gene1021.

IMP Biosynthesis
- 5-amino-1-(5-phospho-D-ribosyl)imidazole + CO2 <=> 5-amino-1-(5-phospho-D-ribosyl)imidazole-4-carboxylate + H+ in the cytosol. Phosphoribosylaminoimidazole carboxylase (EC 4.1.1.21), encoded by gene1615.

Methylglyoxal Metabolism
- Dihydroxyacetone phosphate => Methylglyoxal + Phosphate in the cytosol. Methylglyoxal synthase (EC 4.2.3.3), spontaneous (no gene).
- H+ + Methylglyoxal + NADPH => Acetol cytosol + NADP+ in the cytosol. Aldose reductase (methylglyoxal) (EC 1.1.1.-), encoded by gene419.

Carbohydrate Metabolism
- N-Acetyl-D-mannosamine + ATP => N-Acetyl-D-mannosamine 6-phosphate + ADP + H+ in the cytosol. N-acetyl-D-mannosamine kinase, encoded by gene1376.
- ATP + D-Ribose => ADP + Alpha-D-Ribose 5-phosphate + H+ in the cytosol. Ribokinase reversible, no gene assigned.

ATP-driven transport
- L-Arginine [extracellular space] + ATP [cytosol] + H2O [cytosol] => ADP [cytosol] + L-Arginine [cytosol] + H+ [cytosol] + Phosphate [cytosol]. L-arginine transport via ABC system (EC 3.6.3.21), encoded by gene23.
- ATP [cytosol] + H2O [cytosol] + Sodium [extracellular space] => ADP [cytosol] + H+ [cytosol] + Sodium [cytosol] + Phosphate [cytosol]. NAabc, encoded by gene1009.

Nicotinate and nicotinamide metabolism
- L-Aspartate + NAD+ => 2 H+ + Iminoaspartate + NADH in the cytosol. L-aspartate oxidase (EC 1.4.1.21), encoded by gene1091.
- H+ + Nicotinate + 5-Phospho-alpha-D-ribose 1-diphosphate <=> Nicotinate D-ribonucleotide + Diphosphate in the cytosol. NAPRTase (rev) (EC 2.4.2.11), no gene assigned.

Cellulose Metabolism
- Cellobiose + Phosphate => D-Glucose 1-phosphate + D-Glucose in the cytosol. Cellobiose phosphorylase (EC 2.4.1.20), no gene assigned.

Energy Metabolism
- 2 Ferrocytochrome C [cytosol] + 4 H+ [cytosol] + 0.5 O2 [cytosol] => 2 Ferricytochrome c [cytosol] + H2O [cytosol] + 2 H+ [periplasm]. Cytochrome-c oxidase (2 protons translocated) periplasm (EC 1.9.3.1), no gene assigned.
- 2 Ferricytochrome c [cytosol] + H+ [cytosol] + Menaquinol 8 [cytosol] => 2 Ferrocytochrome C [cytosol] + 3 H+ [periplasm] + Menaquinone 8 [cytosol]. Menaquinone cytochrome oxidoreductase (periplasmic) 3 proton translocated / 2e-, encoded by gene499.

Glyoxylate and dicarboxylate metabolism
- 4 Hydroxy 2 oxoglutarate <=> Glyoxylate + Pyruvate in the cytosol. 2-dehydro-3-deoxy-phosphogluconate aldolase (EC 4.1.3.16, 4.1.3.42), encoded by gene2000 or gene2019 or gene604.

Glyoxylate Metabolism
- Dehydroglycine + H2O + H+ => Glyoxylate + Ammonium in the cytosol. Dehydroglycine Hydratase, spontaneous (no gene).

Folate biosynthesis
- Dihydroneopterin => 2 Amino 4 hydroxy 6 hydroxymethyl 7 8 dihydropteridine + Glycolaldehyde in the cytosol. Dihydroneopterin aldolase, no gene assigned.
- 2 Amino 4 hydroxy 6 hydroxymethyl 7 8 dihydropteridine + 4-Aminobenzoate => Dihydropteroate + H2O in the cytosol. Dihydropteroate synthase, encoded by gene1505.

Photosynthesis
- 2 Reduced ferredoxin + H+ + NADP+ <=> 2 Oxidized ferredoxin + NADPH in the cytosol. Ferredoxin---NADP+ reductase (EC 1.18.1.2), encoded by gene2203.
- H+ + NADPH + 0.5 O2 => H2O + NADP+ in the cytosol. Mehler reaction (EC 1.6.3.2), encoded by gene2295.

Central Metabolism
- 2 H+ [periplasm] + Menaquinone 8 [cytosol] + Succinate [cytosol] => Fumarate [cytosol] + 2 H+ [cytosol] + Menaquinol 8 [cytosol]. Fumarate reductase / succinate dehydrogenase (irreversible) (periplasmic, membrane potential dissipating), encoded by gene1860 and gene1861.
- ATP + Phosphate + Pyruvate => AMP + H+ + Phosphoenolpyruvate + Diphosphate in the cytosol. Pyruvate,phosphate dikinase. (EC 2.7.9.1), encoded by gene1034.

Cholesterol metabolism
- Farnesyl diphosphate + Isopentenyl diphosphate => Geranylgeranyl diphosphate + Diphosphate in the cytosol. Farnesyltranstransferase (EC 2.5.1.29), encoded by gene31 or gene682.

Terpenoid backbone biosynthesis
- Geranylgeranyl diphosphate + Isopentenyl diphosphate => All trans Pentaprenyl diphosphate + Diphosphate in the cytosol. Geranylgeranyltranstransferase (EC 2.5.1.81), encoded by gene31 or gene682.
- Isopentenyl diphosphate + All trans Pentaprenyl diphosphate => All trans Hexaprenyl diphosphate + Diphosphate in the cytosol. Trans pentaprenyltranstransferase (EC 2.5.1.-), encoded by gene682.

Glucan Metabolism
- Beta-1,3/1,4-glucan (Barley, n=4, Glc beta1->3,4 Glc) + 3 H2O => 4 D-Glucose in the cytosol. Glucan hydrolysis by beta-1,4- and beta-1,3 glucosidase, encoded by gene2256.
- Beta-1,3/1,4-glucan (Barley, n=6, Glc beta1->3,4 Glc) + 5 H2O => 6 D-Glucose in the cytosol. Glucan hydrolysis by beta-1,4- and beta-1,3 glucosidase, encoded by gene2256.

Glycerolipid metabolism
- D-Glyceraldehyde + H2O + NAD+ => (R)-Glycerate + 2 H+ + NADH in the cytosol. D-Glyceraldehyde dehydrogenase (EC 1.2.1.3), encoded by gene1494.
- Glycerol => 3-Hydroxypropanal + H2O in the cytosol. Glycerol dehydratase (EC 4.2.1.30), no gene assigned.

Lipid Metabolism
- ATP + Glycerol => ADP + Glycerol 3-phosphate + H+ in the cytosol. Glycerol kinase (reversible), no gene assigned.
- H2O + NAD+ <=> AMP + NMN + 2 H+ in the cytosol. NAD diphosphatase, peroxisomal, encoded by gene1542.

Glutathione metabolism
- 2 Reduced glutathione + Hydrogen peroxide => Oxidized glutathione + 2 H2O in the cytosol. Glutathione peridoxase (EC 1.11.1.9), encoded by gene654.

Teichoic acid biosynthesis
- All trans Hexaprenyl diphosphate + Isopentenyl diphosphate => All-trans-Heptaprenyl diphosphate + Diphosphate in the cytosol. Trans-hexaprenyltranstransferase (EC 2.5.1.-), encoded by gene682.

Energy Production and Conversion
- Isocitrate + NADP+ <=> H+ + NADPH + Oxalosuccinate in the cytosol. Isocitrate:NADP+ oxidoreductase (decarboxylating), encoded by gene271.
- H+ + Oxalosuccinate => 2-Oxoglutarate + CO2 in the cytosol. Oxalosuccinate carboxy-lyase (2-oxoglutarate-forming), encoded by gene271.

Inorganic polyphosphates metabolism
- H2O + Diphosphate => 2 Phosphate + H+ in the cytosol. Inorganic diphosphatase, encoded by gene1131.

Lipids
- Acetyl-CoA + 17 H+ + 6 Malonyl CoA + 12 NADPH => 6 CO2 + 7 CoA + 5 H2O + 12 NADP+ + Tetradecanoate (n-C14:0) in the cytosol. B-ketoacyl synthetase (n-C14:0) (EC 2.3.1.41), encoded by gene100 and gene290 and gene99.

Fatty acid elongation
- Acetyl-CoA + 20 H+ + 7 Malonyl CoA + 14 NADPH => 7 CO2 + 8 CoA + 6 H2O + Hexadecanoate (n-C16:0) + 14 NADP+ in the cytosol. B-ketoacyl synthetase (palmitate, n-C16:0) (EC 2.3.1.41, 2.3.1.85), encoded by gene290 or (gene100 and gene290 and gene99).

Cysteine and methionine metabolism
- L-Methionine <=> D-Methionine in the cytosol. METRR, encoded by gene275.

beta-Alanine metabolism
- L-Carnosine + H2O => Beta-Alanine + L-Histidine in the cytosol. Nalpha-(beta-alanyl)-L-histidine hydrolase IR, encoded by gene865.

Other
- H+ + Ammonia <=> Ammonium in the cytosol. Ammomnium proton dissociation, spontaneous (no gene).

Biomass and maintenance functions
- ATP + H2O => ADP + H+ + Phosphate in the cytosol. Nucleoside-triphosphatase (ATP) (EC 3.6.1.15, 3.6.1.3, 3.6.1.5, 3.6.1.8, 3.6.3.1, 3.6.3.10, 3.6.3.11, 3.6.3.12, 3.6.3.14, 3.6.3.15, 3.6.3.16, 3.6.3.17, 3.6.3.18, 3.6.3.19, 3.6.3.2, 3.6.3.20, 3.6.3.21, 3.6.3.22, 3.6.3.23, 3.6.3.24, 3.6.3.25, 3.6.3.26, 3.6.3.27, 3.6.3.28, 3.6.3.29, 3.6.3.3, 3.6.3.30, 3.6.3.31, 3.6.3.32, 3.6.3.33, 3.6.3.34, 3.6.3.35, 3.6.3.36, 3.6.3.37, 3.6.3.38, 3.6.3.39, 3.6.3.4, 3.6.3.40, 3.6.3.41, 3.6.3.42, 3.6.3.43, 3.6.3.44, 3.6.3.46, 3.6.3.47, 3.6.3.48, 3.6.3.49, 3.6.3.5, 3.6.3.50, 3.6.3.51, 3.6.3.52, 3.6.3.53, 3.6.3.54, 3.6.3.6, 3.6.3.7, 3.6.3.8, 3.6.3.9, 3.6.4.1, 3.6.4.10, 3.6.4.11, 3.6.4.12, 3.6.4.13, 3.6.4.2, 3.6.4.3, 3.6.4.4, 3.6.4.5, 3.6.4.6, 3.6.4.7, 3.6.4.8, 3.6.4.9), encoded by gene1553 or gene2047 or gene552.
- ATP + H2O => ADP + H+ + Phosphate in the cytosol. ATP maintenance requirement (EC 3.6.1.15, 3.6.1.3, 3.6.1.5), no gene assigned.

Ubiquinone and other terpenoid-quinone biosynthesis
- All-trans-Heptaprenyl diphosphate + Isopentenyl diphosphate => All-trans-Octaprenyl diphosphate + Diphosphate in the cytosol. R05611, no gene assigned.
- 2-Oxoglutarate + H+ + Isochorismate <=> 2-Succinyl-6-hydroxy-2,4-cyclohexadiene-1-carboxylate + CO2 + Pyruvate in the cytosol. 2 succinyl 6 hydroxy 2 4 cyclohexadiene 1 carboxylate synthase (EC 2.2.1.9, 2.5.1.64, 4.1.1.71, 4.1.3.-, 4.2.99.20), no gene assigned.

D-Arginine and D-ornithine metabolism
- Ornithine => D-Ornithine in the cytosol. ORNR, encoded by gene275.

Vitamin B6 metabolism
- 2-Oxoglutarate + Pyridoxamine 5'-phosphate => D-Glutamate + Pyridoxal 5'-phosphate in the cytosol. P52O, no gene assigned.

Glycolysis
- CoA + FMN C17H19N4O9P + H+ + Pyruvate => Acetyl-CoA + CO2 + Reduced FMN in the cytosol. PDH2, no gene assigned.

CoA Biosynthesis
- D-4'-Phosphopantothenate + ATP + L-Cysteine => N-((R)-4-Phosphopantothenoyl)-L-cysteine + AMP + H+ + Diphosphate in the cytosol. 4'-Phosphopantothenate:L-cysteine ligase (EC 6.3.2.5), encoded by gene1636.

Purine metabolism (De novo)
- ATP + Glycine + 5-Phospho-beta-D-ribosylamine <=> ADP + N1-(5-Phospho-D-ribosyl)glycinamide + H+ + Phosphate in the cytosol. Phosphoribosylamine---glycine ligase (EC 6.3.4.13), encoded by gene1616.

Amino acid metabolism: Proline and Arginine metabolism
- 2-Oxoglutarate + O2 + L-Proline => Trans 4 Hydroxy L proline + CO2 + Succinate in the cytosol. Prolyl 4-hydroxylase (EC 1.14.11.2), no gene assigned.

Translation
- Alpha-D-Ribose 5-phosphate + Uracil => H2O + Pseudouridine 5 phosphate in the cytosol. Pseudouridylate synthase, encoded by gene1085.

Alternate Carbon and Nitrogen source, Amines and Polyamines Metabolism
- Putrescine + Pyruvate => 4-Aminobutanal + L-Alanine in the cytosol. Putrescine Transaminase  pyruvate, no gene assigned.

PEP-dependent transporter
- Phosphoenolpyruvate [cytosol] + D-Sorbitol [extracellular space] => Pyruvate [cytosol] + D-Sorbitol 6-phosphate [cytosol]. D-sorbitol transport via PEP:Pyr PTS, encoded by gene1401.

Glycine, serine and threonine metabolism
- L-Serine <=> D-Serine in the cytosol. Serine racemase (EC 5.1.1.10, 5.1.1.18), encoded by gene275.

ROS Detoxification
- 2 H+ + 2 Superoxide anion => Hydrogen peroxide + O2 in the cytosol. Superoxide dismutase (EC 1.15.1.1), encoded by gene2053.

Oxidoreduction of electron transfer metabolites
- H+ + NADPH + Succinyl-CoA <=> CoA + NADP+ + Succinic semialdehyde in the cytosol. Succinyl-coA reductase (NADPH) (EC 1.2.1.76), no gene assigned.

Tryptophan metabolism
- 2-Oxoglutarate + L-Tryptophan <=> L-Glutamate + Indolepyruvate in the cytosol. Tryptophan transaminase (EC 2.6.1.27), encoded by gene1238.

Sulfur metabolism
- Oxidized glutathione + Hydrogen sulfide + Sulfite => 2 Reduced glutathione + Thiosulfate in the cytosol. Thiosulfate Reductase (EC 2.8.1.3), no gene assigned.

Aminosugar metabolism
- H2O + UDP-N-acetyl-D-glucosamine <=> N-Acetyl-D-mannosamine + H+ + UDP in the cytosol. UDP-N-acetyl-D-glucosamine 2-epimerase (Hydrolysis) (EC 3.2.1.183, 5.1.3.14, 5.1.3.7), no gene assigned.
- UDP-N-acetyl-D-glucosamine <=> UDP-N-acetyl-D-galactosamine in the cytosol. UDP-N-acetylglucosamine 4-epimerase (EC 5.1.3.2, 5.1.3.7), no gene assigned.

Amino sugar and nucleotide sugar metabolism
- H+ + NADH + UDP-N-acetyl-3-O-(1-carboxyvinyl)-D-glucosamine => NAD+ + UDP-N-acetylmuramate in the cytosol. UAGHD, encoded by gene2036.

Channel-type facilitator
- Zinc [extracellular space] => Zinc [cytosol]. Cation Diffusion Facilitator (Cdf) Tcdb:2.A.4.2.3, encoded by gene683 or gene752.